Biosynthesis of secondary metabolites - Pseudomonas graminis (part 3 of 3)
KEGG pathway pgg01110
Organism: Pseudomonas graminis (Prokaryotes > Bacteria > other Gammaproteobacteria > Pseudomonas)
Projected from a reference pathway through KEGG orthologs, so not all of it need apply to this organism.

Further reactions
ADP <=> ATP. ATP + NDP <=> ADP + Nucleoside triphosphate (R00331, EC 2.7.4.6). Catalysed by nucleoside-diphosphate kinase: FX982_02457.
L-Glutamate 5-semialdehyde <=> L-Glutamyl 5-phosphate. L-Glutamate 5-semialdehyde + Orthophosphate + NADP+ <=> L-Glutamyl 5-phosphate + NADPH + H+ (R03313, EC 1.2.1.41). Catalysed by glutamate-5-semialdehyde dehydrogenase: FX982_00943.
N-Acetyl-L-glutamate 5-semialdehyde <=> N-Acetyl-L-glutamate 5-phosphate. N-Acetyl-L-glutamate 5-semialdehyde + Orthophosphate + NADP+ <=> N-Acetyl-L-glutamate 5-phosphate + NADPH + H+ (R03443, EC 1.2.1.38). Catalysed by N-acetyl-gamma-glutamyl-phosphate reductase: FX982_01071, FX982_04649.
L-Ornithine <=> Putrescine. L-Ornithine <=> Putrescine + CO2 (R00670, EC 4.1.1.17). Catalysed by ornithine decarboxylase: FX982_02348.
S-Adenosylmethioninamine + Putrescine <=> Spermidine. S-Adenosylmethioninamine + Putrescine <=> 5'-Methylthioadenosine + Spermidine (R01920, EC 2.5.1.16). Catalysed by spermidine synthase: FX982_03170.
sn-Glycerol 3-phosphate <=> Glycerone phosphate. sn-Glycerol 3-phosphate + NAD+ <=> Glycerone phosphate + NADH + H+ (R00842, EC 1.1.1.94). Catalysed by glycerol-3-phosphate dehydrogenase (NAD(P)+): FX982_03522.
sn-Glycerol 3-phosphate <=> Glycerone phosphate. sn-Glycerol 3-phosphate + NADP+ <=> Glycerone phosphate + NADPH + H+ (R00844, EC 1.1.1.94). Catalysed by glycerol-3-phosphate dehydrogenase (NAD(P)+): FX982_03522.
sn-Glycerol 3-phosphate <=> Glycerone phosphate. sn-Glycerol 3-phosphate + FAD <=> Glycerone phosphate + FADH2 (R00848, EC 1.1.5.3). Catalysed by glycerol-3-phosphate dehydrogenase: FX982_00380.
sn-Glycerol 3-phosphate <=> 1-Acyl-sn-glycerol 3-phosphate. sn-Glycerol 3-phosphate + Acyl-CoA <=> 1-Acyl-sn-glycerol 3-phosphate + CoA (R00851, EC 2.3.1.15). Catalysed by glycerol-3-phosphate O-acyltransferase: FX982_02543.
sn-Glycerol 3-phosphate <=> 1-Acyl-sn-glycerol 3-phosphate. Acyl phosphate + sn-Glycerol 3-phosphate <=> 1-Acyl-sn-glycerol 3-phosphate + Orthophosphate (R12241, EC 2.3.1.275). Catalysed by acyl phosphate:glycerol-3-phosphate acyltransferase: FX982_01115.
D-Ribulose 5-phosphate <=> D-Xylulose 5-phosphate (R01529, EC 5.1.3.1). Catalysed by ribulose-phosphate 3-epimerase: FX982_01087.
2-Polyprenyl-6-methoxyphenol <=> 2-Polyprenyl-6-methoxy-1,4-benzoquinone. 2-Polyprenyl-6-methoxyphenol + Oxygen <=> 2-Polyprenyl-6-methoxy-1,4-benzoquinone + H2O (R08773, EC 1.14.13.-). Catalysed by 2-octaprenyl-6-methoxyphenol hydroxylase: FX982_01708.
2-Polyprenyl-6-methoxy-1,4-benzoquinone <=> 2-Polyprenyl-3-methyl-6-methoxy-1,4-benzoquinone. 2-Polyprenyl-6-methoxy-1,4-benzoquinone + S-Adenosyl-L-methionine <=> 2-Polyprenyl-3-methyl-6-methoxy-1,4-benzoquinone + S-Adenosyl-L-homocysteine (R08774). Catalysed by demethylmenaquinone methyltransferase / 2-methoxy-6-polyprenyl-1,4-benzoquinol methylase: FX982_01881.
2-Polyprenyl-3-methyl-6-methoxy-1,4-benzoquinone <=> 2-Polyprenyl-3-methyl-5-hydroxy-6-methoxy-1,4-benzoquinone. 2-Polyprenyl-3-methyl-6-methoxy-1,4-benzoquinone + Reduced acceptor + Oxygen <=> 2-Polyprenyl-3-methyl-5-hydroxy-6-methoxy-1,4-benzoquinone + Acceptor + H2O (R08775, EC 1.14.13.-). Catalysed by 3-demethoxyubiquinol 3-hydroxylase: FX982_01076.
D-Fructose 1,6-bisphosphate <=> Glycerone phosphate + D-Glyceraldehyde 3-phosphate (R01068, EC 4.1.2.13). Catalysed by fructose-bisphosphate aldolase, class II: FX982_01206.
D-Glyceraldehyde 3-phosphate <=> Glycerone phosphate (R01015, EC 5.3.1.1). Catalysed by triosephosphate isomerase (TIM): FX982_02237.
D-Glyceraldehyde 3-phosphate <=> 3-Phospho-D-glyceroyl phosphate. D-Glyceraldehyde 3-phosphate + Orthophosphate + NAD+ <=> 3-Phospho-D-glyceroyl phosphate + NADH + H+ (R01061, EC 1.2.1.12). Catalysed by glyceraldehyde 3-phosphate dehydrogenase (phosphorylating): FX982_00643, FX982_03269.
D-Glyceraldehyde 3-phosphate + D-Fructose 6-phosphate <=> D-Erythrose 4-phosphate + D-Xylulose 5-phosphate. D-Fructose 6-phosphate + D-Glyceraldehyde 3-phosphate <=> D-Erythrose 4-phosphate + D-Xylulose 5-phosphate (R01067, EC 2.2.1.1). Catalysed by transketolase: FX982_01211, FX982_01566, FX982_03299, FX982_03300.
D-Glyceraldehyde 3-phosphate + Sedoheptulose 7-phosphate <=> D-Xylulose 5-phosphate + D-Ribose 5-phosphate. Sedoheptulose 7-phosphate + D-Glyceraldehyde 3-phosphate <=> D-Ribose 5-phosphate + D-Xylulose 5-phosphate (R01641, EC 2.2.1.1). Catalysed by transketolase: FX982_01211, FX982_01566, FX982_03299, FX982_03300.
D-Ribose 5-phosphate <=> 5-Phospho-alpha-D-ribose 1-diphosphate. ATP + D-Ribose 5-phosphate <=> AMP + 5-Phospho-alpha-D-ribose 1-diphosphate (R01049, EC 2.7.6.1). Catalysed by ribose-phosphate pyrophosphokinase: FX982_00799.
D-Ribose 5-phosphate <=> D-Ribulose 5-phosphate (R01056, EC 5.3.1.6). Catalysed by ribose 5-phosphate isomerase A: FX982_01833.
D-Glyceraldehyde 3-phosphate + Sedoheptulose 7-phosphate <=> D-Erythrose 4-phosphate + D-Fructose 6-phosphate. Sedoheptulose 7-phosphate + D-Glyceraldehyde 3-phosphate <=> D-Erythrose 4-phosphate + D-Fructose 6-phosphate (R08575, EC 2.2.1.2). Catalysed by transaldolase: FX982_02903, FX982_03285.
D-Fructose 6-phosphate <=> D-Fructose 1,6-bisphosphate. D-Fructose 1,6-bisphosphate + H2O <=> D-Fructose 6-phosphate + Orthophosphate (R00762, EC 3.1.3.11). Catalysed by fructose-1,6-bisphosphatase I: FX982_01863.
L-2-Aminoadipate <=> 2-Oxoadipate. L-2-Aminoadipate + 2-Oxoglutarate <=> 2-Oxoadipate + L-Glutamate (R01939, EC 2.6.1.39). Catalysed by 2-aminoadipate transaminase: FX982_03149.
2-Oxoadipate <=> Glutaryl-CoA. 2-Oxoadipate + CoA + NAD+ <=> Glutaryl-CoA + CO2 + NADH + H+ (R01933, EC 1.2.1.-). Catalysed by dihydrolipoyl dehydrogenase: FX982_01534, FX982_03510; 2-oxoglutarate dehydrogenase E2 component (dihydrolipoamide succinyltransferase): FX982_03509.
Glutaryl-CoA <=> Crotonoyl-CoA. Glutaryl-CoA + Electron-transferring flavoprotein <=> Crotonoyl-CoA + Reduced electron-transferring flavoprotein + CO2 (R02488, EC 1.3.8.6). Catalysed by glutaryl-CoA dehydrogenase: FX982_01396.
Indole <=> L-Tryptophan. L-Serine + Indole <=> L-Tryptophan + H2O (R00674, EC 4.2.1.20). Catalysed by tryptophan synthase alpha chain: FX982_01465; tryptophan synthase beta chain: FX982_01464.
S-Adenosyl-L-methionine <=> S-Adenosylmethioninamine. S-Adenosyl-L-methionine + H+ <=> S-Adenosylmethioninamine + CO2 (R00178, EC 4.1.1.50). Catalysed by S-adenosylmethionine decarboxylase: FX982_01077.
Shikimate <=> 3-Dehydroshikimate. Shikimate + PQQ <=> 3-Dehydroshikimate + PQQH2 (R02415, EC 1.1.5.8). Catalysed by quinate dehydrogenase (quinone): FX982_04632.
Urea <=> Urea-1-carboxylate. ATP + Urea + HCO3- <=> ADP + Orthophosphate + Urea-1-carboxylate (R00774, EC 6.3.4.6). Catalysed by urea/guanidine carboxylase: FX982_00452.
Urea-1-carboxylate <=> CO2. Urea-1-carboxylate + H2O <=> 2 CO2 + 2 Ammonia (R00005, EC 3.5.1.54). Catalysed by allophanate hydrolase: FX982_04645.
L-Arginine <=> Agmatine. L-Arginine <=> Agmatine + CO2 (R00566, EC 4.1.1.19). Catalysed by arginine decarboxylase: FX982_02204; arginine decarboxylase: FX982_02118.
Agmatine <=> N-Carbamoylputrescine. Agmatine + H2O <=> N-Carbamoylputrescine + Ammonia (R01416, EC 3.5.3.12). Catalysed by agmatine deiminase: FX982_01756.
Prephenate <=> 3-(4-Hydroxyphenyl)pyruvate. Prephenate + NAD+ <=> 3-(4-Hydroxyphenyl)pyruvate + CO2 + NADH + H+ (R01728, EC 1.3.1.12). Catalysed by cyclohexadieny/prephenate dehydrogenase / 3-phosphoshikimate 1-carboxyvinyltransferase: FX982_00138.
Isocitrate <=> Oxalosuccinate. Isocitrate + NADP+ <=> Oxalosuccinate + NADPH + H+ (R01899, EC 1.1.1.42). Catalysed by isocitrate dehydrogenase: FX982_03028.
Oxalosuccinate <=> 2-Oxoglutarate. Oxalosuccinate <=> 2-Oxoglutarate + CO2 (R00268, EC 1.1.1.42). Catalysed by isocitrate dehydrogenase: FX982_03028.
(S)-Malate <=> Oxaloacetate. (S)-Malate + Quinone <=> Oxaloacetate + Hydroquinone (R00361, EC 1.1.5.4). Catalysed by malate dehydrogenase (quinone): FX982_00773, FX982_02820.
(S)-Malate <=> Fumarate. (S)-Malate <=> Fumarate + H2O (R01082, EC 4.2.1.2). Catalysed by fumarate hydratase, class I: FX982_00513; fumarate hydratase, class II: FX982_00158.
D-Glucose 1-phosphate <=> alpha-D-Glucose 6-phosphate (R00959, EC 5.4.2.2). Catalysed by phosphoglucomutase: FX982_03685; phosphomannomutase / phosphoglucomutase: FX982_00133, FX982_01616.
alpha-D-Glucose 6-phosphate <=> beta-D-Glucose 6-phosphate (R02739, EC 5.1.3.15, 5.3.1.9). Catalysed by glucose-6-phosphate 1-epimerase: FX982_01576; glucose-6-phosphate isomerase: FX982_00858.
beta-D-Glucose 6-phosphate <=> D-Glucono-1,5-lactone 6-phosphate. beta-D-Glucose 6-phosphate + NADP+ <=> D-Glucono-1,5-lactone 6-phosphate + NADPH + H+ (R02736, EC 1.1.1.363, 1.1.1.49). Catalysed by glucose-6-phosphate 1-dehydrogenase: FX982_00631, FX982_04407.
D-Glucono-1,5-lactone 6-phosphate <=> 6-Phospho-D-gluconate. D-Glucono-1,5-lactone 6-phosphate + H2O <=> 6-Phospho-D-gluconate (R02035, EC 3.1.1.31). Catalysed by 6-phosphogluconolactonase: FX982_00630; 6-phosphogluconolactonase: FX982_02830.
6-Phospho-D-gluconate <=> D-Ribulose 5-phosphate. 6-Phospho-D-gluconate + NADP+ <=> D-Ribulose 5-phosphate + CO2 + NADPH + H+ (R01528, EC 1.1.1.44). Catalysed by 6-phosphogluconate dehydrogenase: FX982_04408.
6-Phospho-D-gluconate <=> D-Ribulose 5-phosphate. 6-Phospho-D-gluconate + NAD+ <=> D-Ribulose 5-phosphate + CO2 + NADH + H+ (R10221, EC 1.1.1.343). Catalysed by 6-phosphogluconate dehydrogenase: FX982_04408.
beta-D-Glucose 6-phosphate <=> D-Glucono-1,5-lactone 6-phosphate. beta-D-Glucose 6-phosphate + NAD+ <=> D-Glucono-1,5-lactone 6-phosphate + NADH + H+ (R10907, EC 1.1.1.363). Catalysed by glucose-6-phosphate 1-dehydrogenase: FX982_00631, FX982_04407.
alpha-D-Glucose 6-phosphate <=> beta-D-Fructose 6-phosphate (R02740, EC 5.3.1.9). Catalysed by glucose-6-phosphate isomerase: FX982_00858.
alpha-D-Glucose 6-phosphate <=> D-Fructose 6-phosphate (R13199, EC 5.3.1.9). Catalysed by glucose-6-phosphate isomerase: FX982_00858.
D-Glucose 1-phosphate <=> D-Glucose 6-phosphate (R08639, EC 5.4.2.2). Catalysed by phosphoglucomutase: FX982_03685; phosphomannomutase / phosphoglucomutase: FX982_00133, FX982_01616.
D-Glucose 6-phosphate <=> D-Glucose. ATP + D-Glucose <=> ADP + D-Glucose 6-phosphate (R00299, EC 2.7.1.2). Catalysed by glucokinase: FX982_00641.
D-Glucono-1,5-lactone <=> D-Gluconic acid. D-Glucono-1,5-lactone + H2O <=> D-Gluconic acid (R01519, EC 3.1.1.17). Catalysed by gluconolactonase: FX982_03645, FX982_04248.
D-Gluconic acid <=> 6-Phospho-D-gluconate. ATP + D-Gluconic acid <=> ADP + 6-Phospho-D-gluconate (R01737, EC 2.7.1.12). Catalysed by gluconokinase: FX982_03235.
D-Glucose <=> D-Glucono-1,5-lactone. D-Glucose + Ubiquinone <=> D-Glucono-1,5-lactone + Ubiquinol (R06620, EC 1.1.5.2). Catalysed by quinoprotein glucose dehydrogenase: FX982_00409, FX982_03318, FX982_03966, FX982_03984.
D-Glucose 6-phosphate <=> D-Fructose 6-phosphate (R00771, EC 5.3.1.9). Catalysed by glucose-6-phosphate isomerase: FX982_00858.
1D-myo-Inositol 3-phosphate <=> myo-Inositol. 1D-myo-Inositol 3-phosphate + H2O <=> myo-Inositol + Orthophosphate (R01187, EC 3.1.3.25). Catalysed by myo-inositol-1(or 4)-monophosphatase: FX982_02446.
myo-Inositol <=> 2,4,6/3,5-Pentahydroxycyclohexanone. myo-Inositol + NAD+ <=> 2,4,6/3,5-Pentahydroxycyclohexanone + NADH + H+ (R01183, EC 1.1.1.18). Catalysed by myo-inositol 2-dehydrogenase / D-chiro-inositol 1-dehydrogenase: FX982_03705.
Starch <=> D-Glucose 1-phosphate. Starch + Orthophosphate <=> Amylose + D-Glucose 1-phosphate (R02111, EC 2.4.1.1). Catalysed by glycogen phosphorylase: FX982_01866; 4-alpha-glucanotransferase: FX982_04415.
Starch <=> Maltose + Dextrin. Starch <=> Dextrin + Maltose (R02112, EC 3.2.1.1). Catalysed by maltose alpha-D-glucosyltransferase / alpha-amylase: FX982_04024.
Maltodextrin <=> Maltose. Maltodextrin + H2O <=> Maltose (R11262, EC 3.2.1.1). Catalysed by maltose alpha-D-glucosyltransferase / alpha-amylase: FX982_04024.
L-Homoserine <=> O-Succinyl-L-homoserine. Succinyl-CoA + L-Homoserine <=> CoA + O-Succinyl-L-homoserine (R01777, EC 2.3.1.46). Catalysed by homoserine O-acetyltransferase/O-succinyltransferase: FX982_01274.
Succinate <=> Succinyl-CoA. ATP + Succinate + CoA <=> ADP + Orthophosphate + Succinyl-CoA (R00405, EC 6.2.1.5). Catalysed by succinyl-CoA synthetase alpha subunit: FX982_03512; succinyl-CoA synthetase beta subunit: FX982_03511.
Succinate <=> Fumarate. Quinone + Succinate <=> Hydroquinone + Fumarate (R02164, EC 1.3.5.1). Catalysed by succinate dehydrogenase flavoprotein subunit: FX982_03506; succinate dehydrogenase iron-sulfur subunit: FX982_03507; succinate dehydrogenase cytochrome b subunit: FX982_03504; succinate dehydrogenase membrane anchor subunit: FX982_03505.
Succinate <=> Succinyl-CoA. Succinyl-CoA + Acetate <=> Acetyl-CoA + Succinate (R10343, EC 2.8.3.18). Catalysed by succinyl-CoA:acetate CoA-transferase: FX982_01401.
L-Threonine <=> Glycine. L-Threonine <=> Glycine + Acetaldehyde (R00751, EC 4.1.2.48). Catalysed by threonine aldolase: FX982_01184, FX982_02805.
L-Threonine <=> 2-Oxobutanoate. L-Threonine <=> 2-Oxobutanoate + Ammonia (R00996, EC 4.3.1.19). Catalysed by threonine dehydratase: FX982_01834, FX982_03925, FX982_04906.
Links Echinenone and 3'-Hydroxyechinenone. Echinenone + 2 Reduced ferredoxin + H+ + Oxygen <=> 3'-Hydroxyechinenone + 2 Oxidized ferredoxin + H2O (R07561, EC 1.14.15.24). Catalysed by beta-carotene 3-hydroxylase: FX982_03315, FX982_04448.
Links 3'-Hydroxyechinenone and Adonixanthin. 3'-Hydroxyechinenone + 2 Reduced ferredoxin + H+ + Oxygen <=> Adonixanthin + 2 Oxidized ferredoxin + H2O (R07569, EC 1.14.15.24). Catalysed by beta-carotene 3-hydroxylase: FX982_03315, FX982_04448.
Echinenone <=> 3-Hydroxyechinenone. Echinenone + 2 Reduced ferredoxin + H+ + Oxygen <=> 3-Hydroxyechinenone + 2 Oxidized ferredoxin + H2O (R07562, EC 1.14.15.24). Catalysed by beta-carotene 3-hydroxylase: FX982_03315, FX982_04448.
3-Hydroxyechinenone <=> Adonixanthin. 3-Hydroxyechinenone + 2 Reduced ferredoxin + H+ + Oxygen <=> Adonixanthin + 2 Oxidized ferredoxin + H2O (R07570, EC 1.14.15.24). Catalysed by beta-carotene 3-hydroxylase: FX982_03315, FX982_04448.
Zeaxanthin <=> Zeaxanthin diglucoside. Zeaxanthin + 2 UDP-glucose <=> Zeaxanthin diglucoside + 2 UDP (R07574, EC 2.4.1.276). Catalysed by zeaxanthin glucosyltransferase: FX982_03311.
Penicillin <=> 6-Aminopenicillanate. Penicillin + H2O <=> Carboxylate + 6-Aminopenicillanate (R02170, EC 3.5.1.11). Catalysed by penicillin G amidase: FX982_01823.
Penicillin <=> Penicilloic acid. Penicillin + H2O <=> Penicilloic acid (R06363, EC 3.5.2.6). Catalysed by beta-lactamase class A: FX982_04536.
Fe-coproporphyrin III <=> Coproporphyrin III. Fe-coproporphyrin III + 2 H+ <=> Coproporphyrin III + Fe2+ (R11329, EC 4.99.1.9). Catalysed by protoporphyrin/coproporphyrin ferrochelatase: FX982_00780.
Aminofructose 6-phosphate <=> Iminoerythrose 4-phosphate. Aminofructose 6-phosphate + D-Ribose 5-phosphate <=> Iminoerythrose 4-phosphate + Sedoheptulose 7-phosphate (R06590, EC 2.2.1.1). Catalysed by transketolase: FX982_01211, FX982_01566, FX982_03299, FX982_03300.
AMP <=> ADP. ATP + AMP <=> 2 ADP (R00127, EC 2.7.4.3). Catalysed by adenylate kinase: FX982_02530.
IMP <=> 1-(5'-Phosphoribosyl)-5-formamido-4-imidazolecarboxamide. IMP + H2O <=> 1-(5'-Phosphoribosyl)-5-formamido-4-imidazolecarboxamide (R01127, EC 3.5.4.10). Catalysed by phosphoribosylaminoimidazolecarboxamide formyltransferase / IMP cyclohydrolase: FX982_02105.
IMP <=> Xanthosine 5'-phosphate. IMP + NAD+ + H2O <=> Xanthosine 5'-phosphate + NADH + H+ (R01130, EC 1.1.1.205). Catalysed by IMP dehydrogenase: FX982_02475.
Xanthosine 5'-phosphate <=> Xanthine. Xanthosine 5'-phosphate + Diphosphate <=> Xanthine + 5-Phospho-alpha-D-ribose 1-diphosphate (R02142, EC 2.4.2.22, 2.4.2.8). Catalysed by hypoxanthine phosphoribosyltransferase: FX982_00777; xanthine phosphoribosyltransferase: FX982_01640.
Xanthosine 5'-phosphate <=> Xanthosine. Xanthosine 5'-phosphate + H2O <=> Xanthosine + Orthophosphate (R02719, EC 3.1.3.5). Catalysed by 5'-nucleotidase: FX982_04505; 5'/3'-nucleotidase: FX982_02585.
Xanthosine <=> Xanthine. Xanthosine + Orthophosphate <=> Xanthine + alpha-D-Ribose 1-phosphate (R02297, EC 2.4.2.1). Catalysed by purine/pyrimidine-nucleoside phosphorylase: FX982_02955.
L-Asparagine <=> L-Aspartate. L-Asparagine + H2O <=> L-Aspartate + Ammonia (R00485, EC 3.5.1.1). Catalysed by L-asparaginase: FX982_01568.
Sulfate <=> Adenylyl sulfate. ATP + Sulfate <=> Diphosphate + Adenylyl sulfate (R00529, EC 2.7.7.4). Catalysed by bifunctional enzyme CysN/CysC: FX982_00600; sulfate adenylyltransferase subunit 2: FX982_00602.
L-Asparagine <=> L-Aspartate. ATP + L-Aspartate + L-Glutamine + H2O <=> AMP + Diphosphate + L-Asparagine + L-Glutamate (R00578, EC 6.3.5.4). Catalysed by asparagine synthase (glutamine-hydrolysing): FX982_02749.
N-Acetylornithine <=> L-Ornithine. N-Acetylornithine + H2O <=> Acetate + L-Ornithine (R00669, EC 3.5.1.16). Catalysed by acetylornithine deacetylase: FX982_01721, FX982_03661, FX982_04865.
Ethanol <=> Acetaldehyde. Ethanol + NADP+ <=> Acetaldehyde + NADPH + H+ (R00746, EC 1.1.1.2). Catalysed by alcohol dehydrogenase (NADP+): FX982_03296, FX982_03491.
Ethanol <=> Acetaldehyde. Ethanol + NAD+ <=> Acetaldehyde + NADH + H+ (R00754, EC 1.1.1.1). Catalysed by S-(hydroxymethyl)glutathione dehydrogenase / alcohol dehydrogenase: FX982_02581; alcohol dehydrogenase, propanol-preferring: FX982_04421.
5-Phosphoribosylamine <=> 5-Phospho-alpha-D-ribose 1-diphosphate. 5-Phosphoribosylamine + Diphosphate + L-Glutamate <=> L-Glutamine + 5-Phospho-alpha-D-ribose 1-diphosphate + H2O (R01072, EC 2.4.2.14). Catalysed by amidophosphoribosyltransferase: FX982_00006.
L-Leucine <=> 4-Methyl-2-oxopentanoate. L-Leucine + H2O + NAD+ <=> 4-Methyl-2-oxopentanoate + Ammonia + NADH + H+ (R01088, EC 1.4.1.9). Catalysed by leucine dehydrogenase: FX982_00719.
L-Leucine <=> 4-Methyl-2-oxopentanoate. L-Leucine + 2-Oxoglutarate <=> 4-Methyl-2-oxopentanoate + L-Glutamate (R01090, EC 2.6.1.42). Catalysed by branched-chain amino acid aminotransferase: FX982_04258.
Butanoyl-CoA <=> Crotonoyl-CoA. Butanoyl-CoA + FAD <=> FADH2 + Crotonoyl-CoA (R01175, EC 1.3.8.7). Catalysed by acyl-CoA dehydrogenase: FX982_03218, FX982_04041.
alpha-D-Glucose <=> beta-D-Glucose (R01602, EC 5.1.3.3). Catalysed by aldose 1-epimerase: FX982_04570.
beta-D-Glucose <=> beta-D-Glucose 6-phosphate. ATP + beta-D-Glucose <=> ADP + beta-D-Glucose 6-phosphate (R01600, EC 2.7.1.2). Catalysed by glucokinase: FX982_00641.
Apo-[acyl-carrier protein] <=> Acyl-carrier protein. CoA + Apo-[acyl-carrier protein] <=> Adenosine 3',5'-bisphosphate + Acyl-carrier protein (R01625, EC 2.7.8.7). Catalysed by enterobactin synthetase component D / holo-[acyl-carrier protein] synthase: FX982_00244.
alpha-D-Glucose <=> alpha-D-Glucose 6-phosphate. ATP + alpha-D-Glucose <=> ADP + alpha-D-Glucose 6-phosphate (R01786, EC 2.7.1.2). Catalysed by glucokinase: FX982_00641.
(S)-3-Hydroxybutanoyl-CoA <=> Acetoacetyl-CoA. (S)-3-Hydroxybutanoyl-CoA + NAD+ <=> Acetoacetyl-CoA + NADH + H+ (R01975, EC 1.1.1.35). Catalysed by 3-hydroxyacyl-CoA dehydrogenase / enoyl-CoA hydratase / 3-hydroxybutyryl-CoA epimerase: FX982_03181; 3-hydroxyacyl-CoA dehydrogenase / enoyl-CoA hydratase / 3-hydroxybutyryl-CoA epimerase / enoyl-CoA isomerase: FX982_04582.
N-Acetylornithine <=> N-Acetyl-L-glutamate 5-semialdehyde. N-Acetylornithine + 2-Oxoglutarate <=> N-Acetyl-L-glutamate 5-semialdehyde + L-Glutamate (R02283, EC 2.6.1.11). Catalysed by acetylornithine/N-succinyldiaminopimelate aminotransferase: FX982_04344.
Prunasin <=> Mandelonitrile. Prunasin + H2O <=> Mandelonitrile + D-Glucose (R02558, EC 3.2.1.21). Catalysed by beta-glucosidase: FX982_00468, FX982_03633, FX982_03997.
Prunasin <=> Amygdalin. Prunasin + D-Glucose <=> Amygdalin + H2O (R02985, EC 3.2.1.21). Catalysed by beta-glucosidase: FX982_00468, FX982_03633, FX982_03997.
(S)-3-Hydroxybutanoyl-CoA <=> Crotonoyl-CoA. (S)-3-Hydroxybutanoyl-CoA <=> Crotonoyl-CoA + H2O (R03026, EC 4.2.1.17). Catalysed by enoyl-CoA hydratase: FX982_04073; 3-hydroxyacyl-CoA dehydrogenase / enoyl-CoA hydratase / 3-hydroxybutyryl-CoA epimerase: FX982_03181; 3-hydroxyacyl-CoA dehydrogenase / enoyl-CoA hydratase / 3-hydroxybutyryl-CoA epimerase / enoyl-CoA isomerase: FX982_04582.
(S)-2-Methylbutanoyl-CoA <=> 2-Methylbut-2-enoyl-CoA. (S)-2-Methylbutanoyl-CoA + Acceptor <=> 2-Methylbut-2-enoyl-CoA + Reduced acceptor (R03172, EC 1.3.8.7). Catalysed by acyl-CoA dehydrogenase: FX982_03218, FX982_04041.
5-Phosphoribosylamine <=> 5'-Phosphoribosylglycinamide. ATP + 5-Phosphoribosylamine + Glycine <=> ADP + Orthophosphate + 5'-Phosphoribosylglycinamide (R04144, EC 6.3.4.13). Catalysed by phosphoribosylamine---glycine ligase: FX982_02104.
5'-Phosphoribosylglycinamide <=> 5'-Phosphoribosyl-N-formylglycinamide. 10-Formyltetrahydrofolate + 5'-Phosphoribosylglycinamide <=> Tetrahydrofolate + 5'-Phosphoribosyl-N-formylglycinamide (R04325, EC 2.1.2.2). Catalysed by phosphoribosylglycinamide formyltransferase 1: FX982_00189.
5'-Phosphoribosyl-N-formylglycinamide <=> 2-(Formamido)-N1-(5'-phosphoribosyl)acetamidine. ATP + 5'-Phosphoribosyl-N-formylglycinamide + L-Glutamine + H2O <=> ADP + Orthophosphate + 2-(Formamido)-N1-(5'-phosphoribosyl)acetamidine + L-Glutamate (R04463, EC 6.3.5.3). Catalysed by phosphoribosylformylglycinamidine synthase: FX982_02481.
2-(Formamido)-N1-(5'-phosphoribosyl)acetamidine <=> Aminoimidazole ribotide. ATP + 2-(Formamido)-N1-(5'-phosphoribosyl)acetamidine <=> ADP + Orthophosphate + Aminoimidazole ribotide (R04208, EC 6.3.3.1). Catalysed by phosphoribosylformylglycinamidine cyclo-ligase: FX982_00188.
Aminoimidazole ribotide <=> 5-Carboxyamino-1-(5-phospho-D-ribosyl)imidazole. ATP + Aminoimidazole ribotide + HCO3- <=> ADP + Orthophosphate + 5-Carboxyamino-1-(5-phospho-D-ribosyl)imidazole (R07404, EC 6.3.4.18). Catalysed by 5-(carboxyamino)imidazole ribonucleotide synthase: FX982_01573.
5-Carboxyamino-1-(5-phospho-D-ribosyl)imidazole <=> 1-(5-Phospho-D-ribosyl)-5-amino-4-imidazolecarboxylate (R07405, EC 5.4.99.18). Catalysed by 5-(carboxyamino)imidazole ribonucleotide mutase: FX982_01572.
1-(5-Phospho-D-ribosyl)-5-amino-4-imidazolecarboxylate <=> 1-(5'-Phosphoribosyl)-5-amino-4-(N-succinocarboxamide)-imidazole. ATP + 1-(5-Phospho-D-ribosyl)-5-amino-4-imidazolecarboxylate + L-Aspartate <=> ADP + Orthophosphate + 1-(5'-Phosphoribosyl)-5-amino-4-(N-succinocarboxamide)-imidazole (R04591, EC 6.3.2.6). Catalysed by phosphoribosylaminoimidazole-succinocarboxamide synthase: FX982_02658.
1-(5'-Phosphoribosyl)-5-amino-4-(N-succinocarboxamide)-imidazole <=> 1-(5'-Phosphoribosyl)-5-amino-4-imidazolecarboxamide. 1-(5'-Phosphoribosyl)-5-amino-4-(N-succinocarboxamide)-imidazole <=> Fumarate + 1-(5'-Phosphoribosyl)-5-amino-4-imidazolecarboxamide (R04559, EC 4.3.2.2). Catalysed by adenylosuccinate lyase: FX982_03024.
1-(5'-Phosphoribosyl)-5-amino-4-imidazolecarboxamide <=> 1-(5'-Phosphoribosyl)-5-formamido-4-imidazolecarboxamide. 10-Formyltetrahydrofolate + 1-(5'-Phosphoribosyl)-5-amino-4-imidazolecarboxamide <=> Tetrahydrofolate + 1-(5'-Phosphoribosyl)-5-formamido-4-imidazolecarboxamide (R04560, EC 2.1.2.3). Catalysed by phosphoribosylaminoimidazolecarboxamide formyltransferase / IMP cyclohydrolase: FX982_02105.
5'-Phosphoribosylglycinamide <=> 5'-Phosphoribosyl-N-formylglycinamide. Formate + ATP + 5'-Phosphoribosylglycinamide <=> ADP + Orthophosphate + 5'-Phosphoribosyl-N-formylglycinamide (R06974, EC 6.3.1.21). Catalysed by phosphoribosylglycinamide formyltransferase 2: FX982_02488.
(2S,3S)-3-Hydroxy-2-methylbutanoyl-CoA <=> 2-Methylacetoacetyl-CoA. (2S,3S)-3-Hydroxy-2-methylbutanoyl-CoA + NAD+ <=> 2-Methylacetoacetyl-CoA + NADH + H+ (R04203, EC 1.1.1.35). Catalysed by 3-hydroxyacyl-CoA dehydrogenase / enoyl-CoA hydratase / 3-hydroxybutyryl-CoA epimerase: FX982_03181; 3-hydroxyacyl-CoA dehydrogenase / enoyl-CoA hydratase / 3-hydroxybutyryl-CoA epimerase / enoyl-CoA isomerase: FX982_04582.
(2S,3S)-3-Hydroxy-2-methylbutanoyl-CoA <=> 2-Methylbut-2-enoyl-CoA. (2S,3S)-3-Hydroxy-2-methylbutanoyl-CoA <=> 2-Methylbut-2-enoyl-CoA + H2O (R04204, EC 4.2.1.17). Catalysed by enoyl-CoA hydratase: FX982_04073; 3-hydroxyacyl-CoA dehydrogenase / enoyl-CoA hydratase / 3-hydroxybutyryl-CoA epimerase: FX982_03181; 3-hydroxyacyl-CoA dehydrogenase / enoyl-CoA hydratase / 3-hydroxybutyryl-CoA epimerase / enoyl-CoA isomerase: FX982_04582.
2-Octaprenyl-6-methoxy-1,4-benzoquinone <=> 2-Octaprenyl-3-methyl-6-methoxy-1,4-benzoquinone. 2-Octaprenyl-6-methoxy-1,4-benzoquinone + S-Adenosyl-L-methionine <=> 2-Octaprenyl-3-methyl-6-methoxy-1,4-benzoquinone + S-Adenosyl-L-homocysteine (R04990). Catalysed by demethylmenaquinone methyltransferase / 2-methoxy-6-polyprenyl-1,4-benzoquinol methylase: FX982_01881.
2-Octaprenyl-3-methyl-5-hydroxy-6-methoxy-1,4-benzoquinone <=> Ubiquinone-8. 2-Octaprenyl-3-methyl-5-hydroxy-6-methoxy-1,4-benzoquinone + S-Adenosyl-L-methionine <=> Ubiquinone-8 + S-Adenosyl-L-homocysteine (R05614, EC 2.1.1.64). Catalysed by 2-polyprenyl-6-hydroxyphenyl methylase / 3-demethylubiquinone-9 3-methyltransferase: FX982_00145.
Tabtoxinine-beta-lactam <=> N1-Acetyl-tabtoxinine-beta-lactam. Acetyl-CoA + Tabtoxinine-beta-lactam <=> CoA + N1-Acetyl-tabtoxinine-beta-lactam (R10893, EC 2.3.1.-). Catalysed by acetyltransferase: FX982_02077.
UDP-glucose <=> D-Glucose 1-phosphate. UTP + D-Glucose 1-phosphate <=> Diphosphate + UDP-glucose (R00289, EC 2.7.7.9). Catalysed by UTP--glucose-1-phosphate uridylyltransferase: FX982_04398.
D-Fructose <=> D-Fructose 6-phosphate. ATP + D-Fructose <=> ADP + D-Fructose 6-phosphate (R00760, EC 2.7.1.4). Catalysed by fructokinase: FX982_04387.
Prephytoene diphosphate <=> all-trans-Phytoene + Diphosphate (R07270, EC 2.5.1.32). Catalysed by 15-cis-phytoene synthase: FX982_03314.
Enzyme N6-(dihydrolipoyl)lysine + NAD+ <=> Enzyme N6-(lipoyl)lysine + NADH + H+ (R07618, EC 1.8.1.4). Catalysed by dihydrolipoyl dehydrogenase: FX982_01534, FX982_03510.

Other genes on the map
FX982_01108: Thiosulfate sulfurtransferase GlpE [K02439; EC 2.8.1.1]
FX982_00028: Phosphate acyltransferase [K03621; EC 2.3.1.274]
FX982_01526: L-ornithine N(5)-monooxygenase [K10531; EC 1.14.13.195, 1.14.13.196]
FX982_04458: L-ornithine N(5)-monooxygenase [K10531; EC 1.14.13.195, 1.14.13.196]

Modules complete in this genome
Valine/isoleucine biosynthesis, pyruvate => valine / 2-oxobutanoate => isoleucine (M00019)
Cysteine biosynthesis, serine => cysteine (M00021)
Shikimate pathway, phosphoenolpyruvate + erythrose-4P => chorismate (M00022)
Tryptophan biosynthesis, chorismate => tryptophan (M00023)
Phenylalanine biosynthesis, chorismate => phenylpyruvate => phenylalanine (M00024)
Riboflavin biosynthesis, plants and bacteria, GTP => riboflavin/FMN/FAD (M00125)
C10-C20 isoprenoid biosynthesis, bacteria (M00364)
Histidine biosynthesis, PRPP => histidine (M00026)
Tyrosine biosynthesis, chorismate => arogenate => tyrosine (M00040)
Ubiquinone biosynthesis, prokaryotes, chorismate (+ polyprenyl-PP) => ubiquinol (M00117)
Threonine biosynthesis, aspartate => homoserine => threonine (M00018)
Heme biosynthesis, plants and bacteria, glutamate => heme (M00121)
C5 isoprenoid biosynthesis, non-mevalonate pathway (M00096)
Lycopene biosynthesis, geranylgeranyl-PP => lycopene (M00097)
Leucine biosynthesis, 2-oxoisovalerate => 2-oxoisocaproate (M00432)
Siroheme biosynthesis, glutamyl-tRNA => siroheme (M00846)
dTDP-L-Rha biosynthesis, Glc-1P => dTDP-L-Rha (M00793)
Zeaxanthin biosynthesis, lycopene => beta-carotene => zeaxanthin (M01045)
